One subsystem of metaCycRxns (SysBioChalmers/RAVEN), a genome-scale metabolic model of an organism or community that the file does not name: 10 reactions.

- 3-Dehydroshikimate → Protocatechuate + H2O. 3-Dehydroshikimate hydro-lyase (EC 4.2.1.118), no gene assigned.
- Protocatechuate + ATP + H+ → (3,4-dihydroxybenzoate)adenylate + PPi. RXN-10675, no gene assigned. PMID 17346033.
- (3,4-dihydroxybenzoate)adenylate + 4'-phosphopantetheine-L-serine(1-) residue → 34-DHB-AsbD-Proteins + AMP + H+. RXN-10676, no gene assigned.
- 34-DHB-AsbD-Proteins + N8,N'8-citryl-bis(spermidine) → ACP + N1-(3,4-dihydroxybenzoyl)-N8,N'8-citryl-bis(spermidine) + H+. RXN-10682, no gene assigned. PMID 18758617.
- 34-DHB-AsbD-Proteins + N1-(3,4-dihydroxybenzoyl)-N8,N'8-citryl-bis(spermidine) → ACP + petrobactin + H+. RXN-10679, no gene assigned. PMID 17346033.
- 34-DHB-AsbD-Proteins + N-citryl-spermidine → 3,4-dihydroxybenzoate-spermidine-citrate + 4'-phosphopantetheine-L-serine(1-) residue + H+. RXN-10677, no gene assigned.
- ATP + 3,4-dihydroxybenzoate-spermidine-citrate + Spermidine → AMP + N1-(3,4-dihydroxybenzoyl)-N8,N'8-citryl-bis(spermidine) + PPi + H+. RXN-10678, no gene assigned. PMID 17346033.
- Apo-Aryl-Carrier-Proteins + CoA → Adenosine 3-5-bisphosphate + 4'-phosphopantetheine-L-serine(1-) residue + H+. RXN-19493 (EC 2.7.8.7), no gene assigned.
- ATP + Citrate + Spermidine → AMP + N-citryl-spermidine + PPi + H+. RXN-10680, no gene assigned.
- ATP + N-citryl-spermidine + Spermidine → AMP + N8,N'8-citryl-bis(spermidine) + PPi + H+. RXN-10681, no gene assigned. PMID 18758617.

Subsystem: petrobactin biosynthesis